Reactions with no subsystem in an organism or community that the file does not name
Subsystem of AA2 (Toepfer-Lab/C7-maize-syncom), a genome-scale metabolic model of an organism or community that the file does not name. It holds 33 reactions and 21 genes.

1. Aryl alcohol dehydrogenase
   NADH + Phenylacetaldehyde ⇌ NAD+ + Phenylethyl alcohol  (cytosol)
   Genes: WP_007873366.1

2. Aconitase I
   Citrate ⇌ Cis-Aconitate + H2O  (cytosol)
   Genes: WP_079211008.1

3. Aconitase II
   Cis-Aconitate + H2O ⇌ Isocitrate  (cytosol)
   Genes: WP_079211008.1

4. Phosphoadenylyl selenate reductase  thioredoxin
   3'-Phosphoadenylylselenate + Reduced thioredoxin → 2 H+ + Adenosine 3',5'-bisphosphate + Selenite + Oxidized thioredoxin  (cytosol)
   Genes: WP_007872546.1 or WP_079213412.1

5. Alcohol dehydrogenase  forward rxn  ethanol   acetaldehyde
   Ethanol + Pyrroloquinoline-quinone → Acetaldehyde + Reduced pyrroloquinoline-quinone  (periplasm)

6. AMP deaminase
   AMP + H2O → IMP + Ammonia  (cytosol)
   Genes: WP_153223305.1

7. L-aspartate oxidase (deaminating; oxaloacetate)
   L-Aspartate + H2O + O2 → Hydrogen peroxide + H+ + Ammonia + Oxaloacetate  (cytosol)
   Genes: WP_079213394.1

8. Catalase  periplasm
   2 Hydrogen peroxide → 2 H2O + O2  (periplasm)
   Genes: WP_079213518.1

9. Cytosine deaminase
   Cytosine + H2O → Ammonia + Uracil  (cytosol)
   Genes: WP_079213731.1

10. Glutamate dehydrogenase (NADP)
   L-Glutamate + H2O + NADP+ ⇌ 2-Oxoglutarate + 2 H+ + NADPH + Ammonia  (cytosol)
   Genes: WP_007873387.1

11. Glycine oxidase
   Glycine + H2O + O2 → Glyoxylate + Hydrogen peroxide + H+ + Ammonia  (cytosol)
   Genes: WP_079211441.1

12. Carboxylic acid dissociation
   H+ + Bicarbonate ⇌ Carbonic acid  (cytosol)
   Genes: none (spontaneous)
   MetaNetX MNXR138494

13. 2--hydroxyphenylacetate hydroxylase
   2-Hydroxyphenylacetate + H+ + NADH + O2 → H2O + Homogentisate + NAD+  (cytosol)

14. 2C-methyl-D-erythritol 2,4 cyclodiphosphate dehydratase (FRDX)
   2-C-methyl-D-erythritol 2,4-cyclodiphosphate + 2 Reduced ferredoxin + H+ → 2 Oxidized ferredoxin + 1-hydroxy-2-methyl-2-(E)-butenyl 4-diphosphate + H2O  (cytosol)
   Genes: WP_064322460.1

15. Ornithine cyclodeaminase
   L Ornithine → H+ + Ammonia + L-Proline  (cytosol)
   Genes: WP_079211129.1

16. Biomass reaction
   0.000223 10-Formyltetrahydrofolate [cytosol] + 0.513689 L-Alanine [cytosol] + 0.000223 S-Adenosyl-L-methionine [cytosol] + 0.295792 L-Arginine [cytosol] + 0.241055 L-Asparagine [cytosol] + 0.241055 L-Aspartate [cytosol] + 54.1248 ATP [cytosol] + 0.005205 Calcium [cytosol] + 0.005205 Chloride [cytosol] + 0.000576 CoA [cytosol] + 0.0001 Co2+ [cytosol] + 0.133508 CTP [cytosol] + 0.000709 Copper [cytosol] + 0.09158 L-Cysteine [cytosol] + 0.026166 DATP [cytosol] + 0.027017 DCTP [cytosol] + 0.027017 DGTP [cytosol] + 0.026166 DTTP [cytosol] + 0.000223 FAD [cytosol] + 0.006715 Fe2+ [cytosol] + 0.007808 Iron (Fe3+) [cytosol] + 0.26316 L-Glutamine [cytosol] + 0.26316 L-Glutamate [cytosol] + 0.612638 Glycine [cytosol] + 0.215096 GTP [cytosol] + 48.6015 H2O [cytosol] + 0.094738 L-Histidine [cytosol] + 0.290529 L-Isoleucine [cytosol] + 0.195193 Potassium [cytosol] + 0.019456 KDO(2)-lipid IV(A) [periplasm] + 0.450531 L-Leucine [cytosol] + 0.343161 L-Lysine [cytosol] + 0.153686 L-Methionine [cytosol] + 0.008675 Magnesium [cytosol] + 0.000223 5,10-Methylenetetrahydrofolate [cytosol] + 0.000691 Manganese [cytosol] + 0.0001 Menaquinol 8 [cytosol] + 0.013894 Two disacharide linked murein units, pentapeptide crosslinked tetrapeptide (A2pm->D-ala) (middle of chain) [periplasm] + 0.001831 NAD+ [cytosol] + 0.000447 NADP+ [cytosol] + 0.017868 Phosphatidylethanolamine (dihexadecanoyl, n-C16:0) [cytosol] + 0.045946 Phosphatidylethanolamine (dihexadecanoyl, n-C16:0) [periplasm] + 0.054154 Phosphatidylethanolamine (dihexadec-9enoyl, n-C16:1) [cytosol] + 0.02106 Phosphatidylethanolamine (dihexadec-9enoyl, n-C16:1) [periplasm] + 0.185265 L-Phenylalanine [cytosol] + 0.000223 Protoheme [cytosol] + 0.221055 L-Proline [cytosol] + 0.000223 Pyridoxal 5'-phosphate [cytosol] + 0.000223 Riboflavin C17H20N4O6 [cytosol] + 0.215792 L-Serine [cytosol] + 0.000223 Siroheme [cytosol] + 0.004338 Sulfate [cytosol] + 0.000223 5,6,7,8-Tetrahydrofolate [cytosol] + 0.000223 Thiamine diphosphate [cytosol] + 0.253687 L-Threonine [cytosol] + 0.056843 L-Tryptophan [cytosol] + 0.137896 L-Tyrosine [cytosol] + 0.144104 UTP [cytosol] + 0.423162 L-Valine [cytosol] + 0.000341 Zinc [cytosol] → 53.95 ADP [cytosol] + 53.95 H+ [cytosol] + 53.9457 Phosphate [cytosol] + 0.773903 Diphosphate [cytosol]

17. PDC
   2-(alpha-Hydroxyethyl)thiamine diphosphate ⇌ Acetaldehyde + Thiamine diphosphate  (cytosol)

18. Pyruvate acetaldehydetransferase (decarboxylating)
   2 H+ + Pyruvate + Thiamine diphosphate → 2-(alpha-Hydroxyethyl)thiamine diphosphate + CO2  (cytosol)
   Genes: WP_269137101.1

19. 2-aceto-2-hydroxybutanoate synthase
   2-(alpha-Hydroxyethyl)thiamine diphosphate + 2-Oxobutanoate → (S)-2-Aceto-2-hydroxybutanoate + H+ + Thiamine diphosphate  (cytosol)
   Genes: WP_269137101.1

20. Acetolactate synthase
   2-(alpha-Hydroxyethyl)thiamine diphosphate + Pyruvate → (S)-2-Acetolactate + H+ + Thiamine diphosphate  (cytosol)
   Genes: WP_269137101.1

21. Urease
   H2O + Urea → CO2 + 2 Ammonia  (cytosol)
   Genes: WP_079213204.1 and WP_079213205.1 and WP_079213207.1 and WP_079213208.1 and WP_152027396.1

22. Aromatic amino acid aminotransferase tyrosine
   4-Methyl-2-oxopentanoate + L-Tyrosine ⇌ 3-(4-Hydroxyphenyl)pyruvate + L-Leucine  (cytosol)
   Genes: WP_079211492.1

23. Aromatic amino acid aminotransferase tyrosine
   (S)-3-Methyl-2-oxopentanoate + L-Tyrosine ⇌ 3-(4-Hydroxyphenyl)pyruvate + L-Isoleucine  (cytosol)
   Genes: WP_079211492.1

24. Aromatic amino acid aminotransferase tyrosine
   Phenylpyruvate + L-Tyrosine ⇌ 3-(4-Hydroxyphenyl)pyruvate + L-Phenylalanine  (cytosol)
   Genes: WP_079211492.1

25. Aromatic amino acid aminotransferase tyrosine
   Indolepyruvate + L-Tyrosine ⇌ 3-(4-Hydroxyphenyl)pyruvate + L-Tryptophan  (cytosol)
   Genes: WP_079211492.1

26. Aromatic amino acid aminotransferase phenylalanine
   Indolepyruvate + L-Phenylalanine ⇌ Phenylpyruvate + L-Tryptophan  (cytosol)
   Genes: WP_079211492.1

27. Aromatic amino acid aminotransferase phenylalanine
   4-Methyl-2-oxopentanoate + L-Phenylalanine ⇌ L-Leucine + Phenylpyruvate  (cytosol)
   Genes: WP_079211492.1

28. Aromatic amino acid aminotransferase tryptophan
   4-Methyl-2-oxopentanoate + L-Tryptophan ⇌ Indolepyruvate + L-Leucine  (cytosol)
   Genes: WP_079211492.1

29. Aromatic amino acid aminotransferase tryptophan
   (S)-3-Methyl-2-oxopentanoate + L-Tryptophan ⇌ L-Isoleucine + Indolepyruvate  (cytosol)
   Genes: WP_079211492.1

30. Aromatic amino acid aminotransferase phenylalanine
   (S)-3-Methyl-2-oxopentanoate + L-Phenylalanine ⇌ L-Isoleucine + Phenylpyruvate  (cytosol)
   Genes: WP_079211492.1

31. L-phenylalanine oxidoreductase (decarboxylating)
   O2 + L-Phenylalanine → CO2 + H2O + 2 Phenylacetamide  (cytosol)

32. Phosphoadenylyl selenate reductase  glutaredoxin
   3'-Phosphoadenylylselenate + Glutaredoxin (reduced) → Glutaredoxin (oxidized) + 2 H+ + Adenosine 3',5'-bisphosphate + Selenite  (cytosol)
   Genes: WP_007871996.1

33. Glutaredoxin reductase, EC 1.8.4.2
   Glutaredoxin (oxidized) + 2 Reduced glutathione → Glutaredoxin (reduced) + Oxidized glutathione  (cytosol)
   Genes: WP_007871996.1 or WP_007874592.1
   MetaNetX MNXR100431

Genes: WP_007873366.1, WP_269137101.1, WP_079211008.1, WP_007872546.1, WP_079213412.1, WP_007871996.1, WP_153223305.1, WP_079213394.1, WP_079213518.1, WP_079213731.1, WP_007873387.1, WP_079211441.1, WP_007874592.1, WP_064322460.1, WP_079211129.1, WP_079213204.1, WP_079213205.1, WP_079213207.1, WP_079213208.1, WP_152027396.1, WP_079211492.1